# Metabolic pathways - Blautia pseudococcoides (part 6 of 6)
KEGG pathway byl01100
Organism: Blautia pseudococcoides (Prokaryotes > Bacteria > Clostridia > Blautia)
Derived from the reference map by orthology, which does not show that the pathway is active here.

Further reactions:
  Stachyose <=> D-Gal alpha 1->6D-Gal alpha 1->6D-Glucose. Stachyose + H2O <=> D-Gal alpha 1->6D-Gal alpha 1->6D-Glucose + D-Fructose (R03635, EC 3.2.1.26). Catalysed by beta-fructofuranosidase: A4V09_02005, A4V09_03190, A4V09_22405.
  D-Gal alpha 1->6D-Gal alpha 1->6D-Glucose <=> D-Galactose. D-Gal alpha 1->6D-Gal alpha 1->6D-Glucose + H2O <=> D-Galactose + Melibiose (R05549, EC 3.2.1.22). Catalysed by alpha-galactosidase: A4V09_19295, A4V09_21135; alpha-galactosidase: A4V09_07585, A4V09_19485, A4V09_19585.
  Raffinose <=> Stachyose. Stachyose + H2O <=> Raffinose + D-Galactose (R03634, EC 3.2.1.22). Catalysed by alpha-galactosidase: A4V09_19295, A4V09_21135; alpha-galactosidase: A4V09_07585, A4V09_19485, A4V09_19585.
  sn-Glycerol 3-phosphate <=> Glycerone phosphate. sn-Glycerol 3-phosphate + NAD+ <=> Glycerone phosphate + NADH + H+ (R00842, EC 1.1.1.94). Catalysed by glycerol-3-phosphate dehydrogenase (NAD(P)+): A4V09_05395.
  sn-Glycerol 3-phosphate <=> Glycerone phosphate. sn-Glycerol 3-phosphate + NADP+ <=> Glycerone phosphate + NADPH + H+ (R00844, EC 1.1.1.94). Catalysed by glycerol-3-phosphate dehydrogenase (NAD(P)+): A4V09_05395.
  sn-Glycerol 3-phosphate <=> Glycerol. ATP + Glycerol <=> ADP + sn-Glycerol 3-phosphate (R00847, EC 2.7.1.30). Catalysed by glycerol kinase: A4V09_01630, A4V09_04730.
  sn-Glycerol 3-phosphate <=> Glycerone phosphate. sn-Glycerol 3-phosphate + FAD <=> Glycerone phosphate + FADH2 (R00848, EC 1.1.5.3). Catalysed by glycerol-3-phosphate dehydrogenase: A4V09_10820, A4V09_11785.
  sn-Glycerol 3-phosphate <=> 1-Acyl-sn-glycerol 3-phosphate. Acyl phosphate + sn-Glycerol 3-phosphate <=> 1-Acyl-sn-glycerol 3-phosphate + Orthophosphate (R12241, EC 2.3.1.275). Catalysed by acyl phosphate:glycerol-3-phosphate acyltransferase: A4V09_05390.
  1,2-Diacyl-sn-glycerol <=> Phosphatidate. ATP + 1,2-Diacyl-sn-glycerol <=> ADP + Phosphatidate (R02240, EC 2.7.1.107). Catalysed by diacylglycerol kinase (ATP): A4V09_15440.
  1,2-Diacyl-sn-glycerol <=> 1,2-Diacyl-3-alpha-D-glucosyl-sn-glycerol. UDP-glucose + 1,2-Diacyl-sn-glycerol <=> UDP + 1,2-Diacyl-3-alpha-D-glucosyl-sn-glycerol (R10850, EC 2.4.1.337). Catalysed by 1,2-diacylglycerol 3-alpha-glucosyltransferase: A4V09_04445.
  N-Acetyl-D-glucosamine 6-phosphate <=> D-Glucosamine 6-phosphate. N-Acetyl-D-glucosamine 6-phosphate + H2O <=> D-Glucosamine 6-phosphate + Acetate (R02059, EC 3.5.1.25). Catalysed by N-acetylglucosamine-6-phosphate deacetylase: A4V09_19725.
  N-Acetyl-D-glucosamine 6-phosphate <=> N-Acetyl-D-mannosamine 6-phosphate (R02087, EC 5.1.3.9). Catalysed by N-acylglucosamine-6-phosphate 2-epimerase: A4V09_19720.
  Lactosylceramide <=> Globotriaosylceramide. H2O + Globotriaosylceramide <=> D-Galactose + Lactosylceramide (R05961, EC 3.2.1.22). Catalysed by alpha-galactosidase: A4V09_19295, A4V09_21135; alpha-galactosidase: A4V09_07585, A4V09_19485, A4V09_19585.
  Globotriaosylceramide <=> Globoside. H2O + Globoside <=> N-Acetyl-D-galactosamine + Globotriaosylceramide (R05963, EC 3.2.1.52). Catalysed by hexosaminidase: A4V09_03560.
  GM3 <=> GM2. GM2 + H2O <=> GM3 + N-Acetyl-D-galactosamine (R06004, EC 3.2.1.52). Catalysed by hexosaminidase: A4V09_03560.
  5-Dehydro-4-deoxy-D-glucuronate <=> (4S)-4,6-Dihydroxy-2,5-dioxohexanoate (R04383, EC 5.3.1.17). Catalysed by 4-deoxy-L-threo-5-hexosulose-uronate ketol-isomerase: A4V09_22915.
  Ethanolamine <=> Acetaldehyde. Ethanolamine <=> Acetaldehyde + Ammonia (R00749, EC 4.3.1.7). Catalysed by ethanolamine ammonia-lyase large subunit: A4V09_06220; ethanolamine ammonia-lyase small subunit: A4V09_06225; ethanolamine utilization protein EutA: A4V09_06215.
  CDP-diacylglycerol <=> Phosphatidylglycerophosphate. CDP-diacylglycerol + sn-Glycerol 3-phosphate <=> CMP + Phosphatidylglycerophosphate (R01801, EC 2.7.8.5). Catalysed by CDP-diacylglycerol---glycerol-3-phosphate 3-phosphatidyltransferase: A4V09_07845.
  Phosphatidylglycerophosphate <=> Phosphatidylglycerol. Phosphatidylglycerophosphate + H2O <=> Phosphatidylglycerol + Orthophosphate (R02029, EC 3.1.3.27). Catalysed by phosphatidylglycerophosphatase: A4V09_02900.
  CDP-diacylglycerol + Phosphatidylglycerol <=> Cardiolipin. Phosphatidylglycerol + CDP-diacylglycerol <=> Cardiolipin + CMP (R02030, EC 2.7.8.41). Catalysed by cardiolipin synthase (CMP-forming): A4V09_01570.
  Cardiolipin <=> Phosphatidylglycerol. 2 Phosphatidylglycerol <=> Cardiolipin + Glycerol (R07390, EC 2.7.8.-). Catalysed by cardiolipin synthase A/B: A4V09_02955, A4V09_05685.
  D-Glucose 6-phosphate <=> D-Glucose. ATP + D-Glucose <=> ADP + D-Glucose 6-phosphate (R00299, EC 2.7.1.2). Catalysed by glucokinase: A4V09_00915, A4V09_03095, A4V09_23130.
  D-Glucose 6-phosphate <=> D-Fructose 6-phosphate (R00771, EC 5.3.1.9). Catalysed by glucose-6-phosphate isomerase: A4V09_21870.
  Lactosylceramide <=> Glucosylceramide. Lactosylceramide + H2O <=> Glucosylceramide + D-Galactose (R03355, EC 3.2.1.23). Catalysed by beta-galactosidase: A4V09_00020, A4V09_01530, A4V09_07455, A4V09_08790, A4V09_20760, A4V09_22860.
  Lactosylceramide sulfate <=> Gangliotriaosylceramide-II3 sulfate. Gangliotriaosylceramide-II3 sulfate + H2O <=> Lactosylceramide sulfate + N-Acetyl-D-galactosamine (R12963, EC 3.2.1.52). Catalysed by hexosaminidase: A4V09_03560.
  Cys-Gly <=> Glycine + L-Cysteine. Cys-Gly + H2O <=> L-Cysteine + Glycine (R00899, EC 3.4.11.1, 3.4.13.-). Catalysed by leucyl aminopeptidase: A4V09_15755, A4V09_23670; dipeptidase D: A4V09_06095.
  R-S-Cysteinylglycine <=> S-Substituted L-cysteine. R-S-Cysteinylglycine + H2O <=> S-Substituted L-cysteine + Glycine (R04951, EC 3.4.11.1, 3.4.13.-). Catalysed by leucyl aminopeptidase: A4V09_15755, A4V09_23670; dipeptidase D: A4V09_06095.
  L-Fucose <=> L-Fuculose (R03163, EC 5.3.1.25, 5.3.1.3). Catalysed by L-fucose/D-arabinose isomerase: A4V09_13750.
  L-Fuculose 1-phosphate <=> Glycerone phosphate. L-Fuculose 1-phosphate <=> Glycerone phosphate + (S)-Lactaldehyde (R02262, EC 4.1.2.17). Catalysed by L-fuculose-phosphate aldolase: A4V09_13740.
  Nitroalkane <=> Nitrite. Ethylnitronate + Oxygen + Reduced FMN <=> Acetaldehyde + Nitrite + FMN + H2O (R00025, EC 1.13.12.16). Catalysed by nitronate monooxygenase: A4V09_03550.
  4-Hydroxy-2-oxoglutarate <=> Glyoxylate. 4-Hydroxy-2-oxoglutarate <=> Pyruvate + Glyoxylate (R00470, EC 4.1.3.42). Catalysed by 2-dehydro-3-deoxyphosphogluconate aldolase / (4S)-4-hydroxy-2-oxoglutarate aldolase: A4V09_02750.
  L-Asparagine <=> L-Aspartate. ATP + L-Aspartate + Ammonia <=> AMP + Diphosphate + L-Asparagine (R00483, EC 6.3.1.1). Catalysed by aspartate--ammonia ligase: A4V09_16260.
  L-Asparagine <=> L-Aspartate. L-Asparagine + H2O <=> L-Aspartate + Ammonia (R00485, EC 3.5.1.1). Catalysed by L-asparaginase: A4V09_17405.
  L-Asparagine <=> L-Aspartate. ATP + L-Aspartate + L-Glutamine + H2O <=> AMP + Diphosphate + L-Asparagine + L-Glutamate (R00578, EC 6.3.5.4). Catalysed by asparagine synthase (glutamine-hydrolysing): A4V09_01485.
  ITP <=> IMP. ITP + H2O <=> IMP + Diphosphate (R00720, EC 3.6.1.66). Catalysed by XTP/dITP diphosphohydrolase: A4V09_23195.
  Ethanol <=> Acetaldehyde. Ethanol + NADP+ <=> Acetaldehyde + NADPH + H+ (R00746, EC 1.1.1.2). Catalysed by alcohol dehydrogenase (NADP+): A4V09_16540.
  Ethanol <=> Acetaldehyde. Ethanol + NAD+ <=> Acetaldehyde + NADH + H+ (R00754, EC 1.1.1.1). Catalysed by S-(hydroxymethyl)glutathione dehydrogenase / alcohol dehydrogenase: A4V09_11755; acetaldehyde dehydrogenase / alcohol dehydrogenase: A4V09_22695.
  D-Sorbitol <=> D-Fructose. D-Sorbitol + NAD+ <=> D-Fructose + NADH + H+ (R00875, EC 1.1.1.14). Catalysed by L-iditol 2-dehydrogenase: A4V09_13120, A4V09_19240.
  D-Ribose <=> D-Ribose 5-phosphate. ATP + D-Ribose <=> ADP + D-Ribose 5-phosphate (R01051, EC 2.7.1.15). Catalysed by ribokinase: A4V09_09755, A4V09_09790.
  ADP-ribose <=> D-Ribose 5-phosphate. ADP-ribose + H2O <=> AMP + D-Ribose 5-phosphate (R01054, EC 3.6.1.13, 3.6.1.-). Catalysed by ADP-ribose diphosphatase: A4V09_23010.
  Butanal <=> Butanoyl-CoA. Butanal + CoA + NAD+ <=> Butanoyl-CoA + NADH + H+ (R01172, EC 1.2.1.10). Catalysed by acetaldehyde dehydrogenase (acetylating): A4V09_06235; acetaldehyde dehydrogenase / alcohol dehydrogenase: A4V09_22695.
  O-Acetyl-L-homoserine <=> L-Homocysteine. O-Acetyl-L-homoserine + Hydrogen sulfide <=> L-Homocysteine + Acetate (R01287, EC 2.5.1.49). Catalysed by O-acetylhomoserine (thiol)-lyase: A4V09_11435, A4V09_19755.
  1,4-beta-D-Xylan <=> D-Xylose. D-Xylose + 1,4-beta-D-Xylan <=> 1,4-beta-D-Xylan + H2O (R01433, EC 3.2.1.37). Catalysed by xylan 1,4-beta-xylosidase: A4V09_14525, A4V09_22665.
  2-Dehydro-3-deoxy-D-xylonate <=> Pyruvate. 2-Dehydro-3-deoxy-D-xylonate <=> Pyruvate + Glycolaldehyde (R01782, EC 4.1.2.28). Catalysed by 2-dehydro-3-deoxy-D-pentonate aldolase: A4V09_21855.
  Cob(I)alamin <=> Cobamide coenzyme. ATP + Cob(I)alamin <=> Triphosphate + Cobamide coenzyme (R01492, EC 2.5.1.154, 2.5.1.17). Catalysed by ethanolamine utilization cobalamin adenosyltransferase: A4V09_06245; cob(I)alamin adenosyltransferase: A4V09_22710.
  Deoxycytidine <=> dCMP. dCMP + H2O <=> Deoxycytidine + Orthophosphate (R01664, EC 3.1.3.5). Catalysed by 5'-nucleotidase / UDP-sugar diphosphatase: A4V09_22510.
  Butanoylphosphate <=> Butanoic acid. ATP + Butanoic acid <=> ADP + Butanoylphosphate (R01688, EC 2.7.2.7). Catalysed by butyrate kinase: A4V09_17445.
  (R)-S-Lactoylglutathione <=> (R)-Lactate. (R)-S-Lactoylglutathione + H2O <=> Glutathione + (R)-Lactate (R01736, EC 3.1.2.6). Catalysed by hydroxyacylglutathione hydrolase: A4V09_07020, A4V09_09825.
  O-Acetyl-L-homoserine <=> L-Homoserine. Acetyl-CoA + L-Homoserine <=> CoA + O-Acetyl-L-homoserine (R01776, EC 2.3.1.31). Catalysed by homoserine O-succinyltransferase/O-acetyltransferase: A4V09_02960, A4V09_11165.
  O-Acetyl-L-homoserine <=> L-Homocysteine. O-Acetyl-L-homoserine + Thiosulfate + Thioredoxin + H+ <=> L-Homocysteine + Sulfite + Thioredoxin disulfide + Acetate (R02026). Catalysed by O-acetylhomoserine (thiol)-lyase: A4V09_11435, A4V09_19755.
  Imidazole-4-acetaldehyde <=> Imidazole-4-acetate. Imidazole-4-acetaldehyde + NAD+ + H2O <=> Imidazole-4-acetate + NADH + H+ (R04065, EC 1.2.1.3). Catalysed by aldehyde dehydrogenase (NAD+): A4V09_09965.
  (S)-Lactaldehyde <=> Methylglyoxal. (S)-Lactaldehyde + NADP+ <=> Methylglyoxal + NADPH + H+ (R02260, EC 1.1.1.283). Catalysed by methylglyoxal/glyoxal reductase: A4V09_05415.
  Nicotinamide-beta-riboside <=> Nicotinamide. Nicotinamide-beta-riboside + Orthophosphate <=> Nicotinamide + alpha-D-Ribose 1-phosphate (R02294, EC 2.4.2.1). Catalysed by purine-nucleoside phosphorylase: A4V09_00425.
  Nicotinamide-beta-riboside <=> Nicotinamide D-ribonucleotide. Nicotinamide D-ribonucleotide + H2O <=> Nicotinamide-beta-riboside + Orthophosphate (R02323, EC 3.1.3.5). Catalysed by 5'-nucleotidase / UDP-sugar diphosphatase: A4V09_22510.
  Nicotinamide D-ribonucleotide <=> NAD+. NAD+ + H2O <=> AMP + Nicotinamide D-ribonucleotide (R00103, EC 3.6.1.22). Catalysed by NAD+ diphosphatase: A4V09_09925.
  Nicotinamide D-ribonucleotide <=> NAD+. ATP + Nicotinamide D-ribonucleotide <=> Diphosphate + NAD+ (R00137, EC 2.7.7.18). Catalysed by nicotinate-nucleotide adenylyltransferase: A4V09_06490.
  L-Rhamnose <=> L-Rhamnulose (R02437, EC 5.3.1.14). Catalysed by L-rhamnose isomerase: A4V09_15315.
  L-Rhamnulose <=> L-Rhamnulose 1-phosphate. ATP + L-Rhamnulose <=> ADP + L-Rhamnulose 1-phosphate (R03014, EC 2.7.1.5). Catalysed by rhamnulokinase: A4V09_13745, A4V09_15320.
  L-Rhamnulose 1-phosphate <=> Glycerone phosphate. L-Rhamnulose 1-phosphate <=> Glycerone phosphate + (S)-Lactaldehyde (R02263, EC 4.1.2.19). Catalysed by rhamnulose-1-phosphate aldolase: A4V09_15310.
  Deoxycytidine <=> Deoxyuridine. Deoxycytidine + H2O <=> Deoxyuridine + Ammonia (R02485, EC 3.5.4.5). Catalysed by cytidine deaminase: A4V09_10080.
  Deoxyuridine <=> dUMP. dUMP + H2O <=> Deoxyuridine + Orthophosphate (R02102, EC 3.1.3.5). Catalysed by 5'-nucleotidase / UDP-sugar diphosphatase: A4V09_22510.
  Deoxyuridine <=> Uracil. Deoxyuridine + Orthophosphate <=> Uracil + 2-Deoxy-D-ribose 1-phosphate (R02484, EC 2.4.2.3, 2.4.2.1). Catalysed by uridine phosphorylase: A4V09_10085; purine-nucleoside phosphorylase: A4V09_00425.
  (R)-S-Lactoylglutathione <=> Methylglyoxal. (R)-S-Lactoylglutathione <=> Glutathione + Methylglyoxal (R02530, EC 4.4.1.5). Catalysed by lactoylglutathione lyase: A4V09_02015, A4V09_13575.
  beta-D-Fructose 6-phosphate <=> alpha-D-Glucose 6-phosphate. alpha-D-Glucose 6-phosphate <=> beta-D-Fructose 6-phosphate (R02740, EC 5.3.1.9). Catalysed by glucose-6-phosphate isomerase: A4V09_21870.
  2-Deoxy-D-ribose 1-phosphate <=> 2-Deoxy-D-ribose 5-phosphate (R02749, EC 5.4.2.7). Catalysed by phosphopentomutase: A4V09_10075.
  2-Deoxy-D-ribose 5-phosphate <=> D-Glyceraldehyde 3-phosphate. 2-Deoxy-D-ribose 5-phosphate <=> D-Glyceraldehyde 3-phosphate + Acetaldehyde (R01066, EC 4.1.2.4). Catalysed by deoxyribose-phosphate aldolase: A4V09_00415.
  2-Deoxy-D-ribose 5-phosphate <=> Deoxyribose. 2-Deoxy-D-ribose 5-phosphate + ADP <=> Deoxyribose + ATP (R02750, EC 2.7.1.15). Catalysed by ribokinase: A4V09_09755, A4V09_09790.
  3-Oxoacyl-[acyl-carrier protein] <=> (3R)-3-Hydroxyacyl-[acyl-carrier protein]. (3R)-3-Hydroxyacyl-[acyl-carrier protein] + NADP+ <=> 3-Oxoacyl-[acyl-carrier protein] + NADPH + H+ (R02767, EC 1.1.1.100). Catalysed by 3-oxoacyl-[acyl-carrier protein] reductase: A4V09_03520.
  (3R)-3-Hydroxyacyl-[acyl-carrier protein] <=> trans-2,3-Dehydroacyl-[acyl-carrier protein]. (3R)-3-Hydroxyacyl-[acyl-carrier protein] <=> trans-2,3-Dehydroacyl-[acyl-carrier protein] + H2O (R10208, EC 4.2.1.59). Catalysed by 3-hydroxyacyl-[acyl-carrier-protein] dehydratase: A4V09_03535.
  UDP-N-acetylmuramoyl-L-alanine <=> UDP-N-acetylmuramoyl-L-alanyl-D-glutamate. ATP + UDP-N-acetylmuramoyl-L-alanine + D-Glutamate <=> ADP + Orthophosphate + UDP-N-acetylmuramoyl-L-alanyl-D-glutamate (R02783, EC 6.3.2.9). Catalysed by UDP-N-acetylmuramoylalanine--D-glutamate ligase: A4V09_02680.
  UDP-N-acetylmuramoyl-L-alanyl-gamma-D-glutamyl-L-lysine <=> UDPMurNAc(oyl-L-Ala-D-gamma-Glu-L-Lys-D-Ala-D-Ala). ATP + UDP-N-acetylmuramoyl-L-alanyl-gamma-D-glutamyl-L-lysine + D-Alanyl-D-alanine <=> ADP + Orthophosphate + UDPMurNAc(oyl-L-Ala-D-gamma-Glu-L-Lys-D-Ala-D-Ala) (R04573, EC 6.3.2.10). Catalysed by UDP-N-acetylmuramoyl-tripeptide--D-alanyl-D-alanine ligase: A4V09_17335.
  UDPMurNAc(oyl-L-Ala-D-gamma-Glu-L-Lys-D-Ala-D-Ala) <=> MurAc(oyl-L-Ala-D-gamma-Glu-L-Lys-D-Ala-D-Ala)-diphospho-undecaprenol. UDPMurNAc(oyl-L-Ala-D-gamma-Glu-L-Lys-D-Ala-D-Ala) + di-trans,poly-cis-Undecaprenyl phosphate <=> UMP + MurAc(oyl-L-Ala-D-gamma-Glu-L-Lys-D-Ala-D-Ala)-diphospho-undecaprenol (R05629, EC 2.7.8.13). Catalysed by phospho-N-acetylmuramoyl-pentapeptide-transferase: A4V09_02675, A4V09_10850.
  MurAc(oyl-L-Ala-D-gamma-Glu-L-Lys-D-Ala-D-Ala)-diphospho-undecaprenol <=> Undecaprenyl-diphospho-N-acetylmuramoyl-(N-acetylglucosamine)-L-alanyl-gamma-D-glutamyl-L-lysyl-D-alanyl-D-alanine. MurAc(oyl-L-Ala-D-gamma-Glu-L-Lys-D-Ala-D-Ala)-diphospho-undecaprenol + UDP-N-acetyl-alpha-D-glucosamine <=> Undecaprenyl-diphospho-N-acetylmuramoyl-(N-acetylglucosamine)-L-alanyl-gamma-D-glutamyl-L-lysyl-D-alanyl-D-alanine + UDP (R05662, EC 2.4.1.227). Catalysed by UDP-N-acetylglucosamine--N-acetylmuramyl-(pentapeptide) pyrophosphoryl-undecaprenol N-acetylglucosamine transferase: A4V09_21585.
  Undecaprenyl-diphospho-N-acetylmuramoyl-(N-acetylglucosamine)-L-alanyl-gamma-D-glutamyl-L-lysyl-D-alanyl-D-alanine <=> Undecaprenyl-diphospho-N-acetylmuramoyl-(N-acetylglucosamine)-L-alanyl-D-isoglutaminyl-L-lysyl-D-alanyl-D-alanine. ATP + Undecaprenyl-diphospho-N-acetylmuramoyl-(N-acetylglucosamine)-L-alanyl-gamma-D-glutamyl-L-lysyl-D-alanyl-D-alanine + Ammonia <=> ADP + Orthophosphate + Undecaprenyl-diphospho-N-acetylmuramoyl-(N-acetylglucosamine)-L-alanyl-D-isoglutaminyl-L-lysyl-D-alanyl-D-alanine (R05030, EC 6.3.5.13). Catalysed by lipid II isoglutaminyl synthase (glutamine-hydrolysing): A4V09_10865; lipid II isoglutaminyl synthase (glutamine-hydrolysing): A4V09_10860.
  XTP <=> Xanthosine 5'-phosphate. XTP + H2O <=> Xanthosine 5'-phosphate + Diphosphate (R02720, EC 3.6.1.66). Catalysed by XTP/dITP diphosphohydrolase: A4V09_23195.
  Pantetheine <=> Pantetheine 4'-phosphate. ATP + Pantetheine <=> ADP + Pantetheine 4'-phosphate (R02971, EC 2.7.1.33). Catalysed by type III pantothenate kinase: A4V09_19035.
  3-Mercaptolactate <=> Mercaptopyruvate. 3-Mercaptolactate + NAD+ <=> Mercaptopyruvate + NADH + H+ (R03104, EC 1.1.1.27). Catalysed by L-lactate dehydrogenase: A4V09_16730.
  UDP-N-acetylmuramoyl-L-alanine <=> UDP-N-acetylmuramate. ATP + UDP-N-acetylmuramate + L-Alanine <=> ADP + Orthophosphate + UDP-N-acetylmuramoyl-L-alanine (R03193, EC 6.3.2.8). Catalysed by UDP-N-acetylmuramate--alanine ligase: A4V09_16985.
  4-Trimethylammoniobutanal <=> 4-Trimethylammoniobutanoate. 4-Trimethylammoniobutanal + NAD+ + H2O <=> 4-Trimethylammoniobutanoate + NADH + H+ (R03283, EC 1.2.1.3). Catalysed by aldehyde dehydrogenase (NAD+): A4V09_09965.
  2-Carboxy-2,5-dihydro-5-oxofuran-2-acetate <=> 2-Oxo-2,3-dihydrofuran-5-acetate. 2-Carboxy-2,5-dihydro-5-oxofuran-2-acetate <=> 2-Oxo-2,3-dihydrofuran-5-acetate + CO2 (R03470, EC 4.1.1.44). Catalysed by 4-carboxymuconolactone decarboxylase: A4V09_10745, A4V09_14510.
  Carbamate <=> Carbamoyl phosphate. ATP + Carbamate <=> ADP + Carbamoyl phosphate (R01395, EC 2.7.2.2, 6.3.5.5). Catalysed by carbamate kinase: A4V09_02580, A4V09_12470; carbamoyl-phosphate synthase large subunit: A4V09_02550, A4V09_04650, A4V09_17295; carbamoyl-phosphate synthase small subunit: A4V09_02545.
  D-Allose 6-phosphate <=> D-Allulose 6-phosphate (R09030, EC 5.3.1.6). Catalysed by ribose 5-phosphate isomerase B: A4V09_13375.
  Hydrogen selenide <=> Selenophosphoric acid. ATP + Hydrogen selenide + H2O <=> AMP + Selenophosphoric acid + Orthophosphate (R03595, EC 2.7.9.3). Catalysed by selenide, water dikinase: A4V09_13055.
  Glutaminyl-tRNA <=> L-Glutamine. ATP + L-Glutamine + tRNA(Gln) <=> AMP + Diphosphate + Glutaminyl-tRNA (R03652, EC 6.1.1.18). Catalysed by glutaminyl-tRNA synthetase: A4V09_10025.
  Glutaminyl-tRNA <=> L-Glutamyl-tRNA(Gln). Glutaminyl-tRNA + L-Glutamate + Orthophosphate + ADP <=> L-Glutamyl-tRNA(Gln) + L-Glutamine + ATP + H2O (R03905, EC 6.3.5.7). Catalysed by aspartyl-tRNA(Asn)/glutamyl-tRNA(Gln) amidotransferase subunit A: gatA (A4V09_20175); aspartyl-tRNA(Asn)/glutamyl-tRNA(Gln) amidotransferase subunit B: A4V09_20180; aspartyl-tRNA(Asn)/glutamyl-tRNA(Gln) amidotransferase subunit C: A4V09_20170.
  L-Glutamyl-tRNA(Gln) <=> L-Glutamate. ATP + L-Glutamate + tRNA(Gln) <=> AMP + Diphosphate + L-Glutamyl-tRNA(Gln) (R03651, EC 6.1.1.24). Catalysed by nondiscriminating glutamyl-tRNA synthetase: A4V09_03655.
  2-Aminoethylphosphonate <=> Phosphonoacetaldehyde. 2-Aminoethylphosphonate + Pyruvate <=> Phosphonoacetaldehyde + L-Alanine (R04152, EC 2.6.1.37). Catalysed by 2-aminoethylphosphonate-pyruvate transaminase: A4V09_20270.
  Globoside <=> alpha-D-Galactosyl-(1->4)-beta-D-galactosyl-(1->4)-beta-D-glucosyl-(1<->1)-ceramide. alpha-D-Galactosyl-(1->4)-beta-D-galactosyl-(1->4)-beta-D-glucosyl-(1<->1)-ceramide + N-Acetyl-D-galactosamine <=> Globoside + H2O (R04184, EC 3.2.1.52). Catalysed by hexosaminidase: A4V09_03560.
  alpha-D-Galactosyl-(1->4)-beta-D-galactosyl-(1->4)-beta-D-glucosyl-(1<->1)-ceramide <=> Lactosylceramide. alpha-D-Galactosyl-(1->4)-beta-D-galactosyl-(1->4)-beta-D-glucosyl-(1<->1)-ceramide + H2O <=> D-Galactose + Lactosylceramide (R03618, EC 3.2.1.22). Catalysed by alpha-galactosidase: A4V09_19295, A4V09_21135; alpha-galactosidase: A4V09_07585, A4V09_19485, A4V09_19585.
  N-Acetyl-D-galactosaminyl-(N-acetylneuraminyl)-D-galactosyl-D-glucosylceramide <=> GM3. N-Acetyl-D-galactosaminyl-(N-acetylneuraminyl)-D-galactosyl-D-glucosylceramide + H2O <=> GM3 + N-Acetyl-D-galactosamine (R04586, EC 3.2.1.52). Catalysed by hexosaminidase: A4V09_03560.
  GM3 <=> Lactosylceramide. Lactosylceramide + N-Acetylneuraminate <=> GM3 + H2O (R03491, EC 3.2.1.18). Catalysed by sialidase-1: A4V09_13825.
  Phenylpropanoate <=> trans-Cinnamate. Phenylpropanoate + NAD+ <=> trans-Cinnamate + NADH + H+ (R02252, EC 1.3.1.31). Catalysed by 2-enoate reductase: A4V09_01960, A4V09_08560.
  5-Hydroxyindoleacetaldehyde <=> 5-Hydroxyindoleacetate. 5-Hydroxyindoleacetaldehyde + NAD+ + H2O <=> 5-Hydroxyindoleacetate + H+ + NADH (R04903, EC 1.2.1.3). Catalysed by aldehyde dehydrogenase (NAD+): A4V09_09965.
  L-Selenocystathionine <=> Selenohomocysteine. L-Selenocystathionine + H2O <=> Selenohomocysteine + Ammonia + Pyruvate (R04941, EC 4.4.1.13). Catalysed by cysteine-S-conjugate beta-lyase: A4V09_19285.
  Selenohomocysteine <=> L-Selenomethionine. Selenohomocysteine + 5-Methyltetrahydropteroyltri-L-glutamate <=> L-Selenomethionine + Tetrahydropteroyltri-L-glutamate (R09365, EC 2.1.1.13). Catalysed by 5-methyltetrahydrofolate--homocysteine methyltransferase: A4V09_16905.
  L-Selenomethionine <=> Selenomethionyl-tRNA(Met). ATP + L-Selenomethionine + tRNA(Met) <=> AMP + Diphosphate + Selenomethionyl-tRNA(Met) (R04773, EC 6.1.1.10). Catalysed by methionyl-tRNA synthetase: A4V09_20710.
  D-Urobilinogen <=> Bilirubin beta-diglucuronide. Bilirubin beta-diglucuronide + 2 H2O + 3 Reduced acceptor <=> D-Urobilinogen + 2 D-Glucuronate + 3 Acceptor (R04979, EC 3.2.1.31). Catalysed by beta-glucuronidase: A4V09_20285.
  GA2 <=> Lactosylceramide. GA2 + H2O <=> Lactosylceramide + N-Acetyl-D-galactosamine (R03492, EC 3.2.1.52). Catalysed by hexosaminidase: A4V09_03560.
  trans-3-Chloroacrylic acid <=> trans-3-Chloroallyl aldehyde. trans-3-Chloroallyl aldehyde + H2O <=> trans-3-Chloroacrylic acid + 2 H+ (R05237, EC 1.2.1.3). Catalysed by aldehyde dehydrogenase (NAD+): A4V09_09965.
  trans-3-Chloroallyl aldehyde <=> trans-3-Chloro-2-propene-1-ol. trans-3-Chloro-2-propene-1-ol + NAD+ <=> trans-3-Chloroallyl aldehyde + NADH + H+ (R05233, EC 1.1.1.1). Catalysed by S-(hydroxymethyl)glutathione dehydrogenase / alcohol dehydrogenase: A4V09_11755; acetaldehyde dehydrogenase / alcohol dehydrogenase: A4V09_22695.
  cis-3-Chloroacrylic acid <=> cis-3-Chloroallyl aldehyde. cis-3-Chloroallyl aldehyde + H2O <=> cis-3-Chloroacrylic acid + 2 H+ (R05238, EC 1.2.1.3). Catalysed by aldehyde dehydrogenase (NAD+): A4V09_09965.
  cis-3-Chloroallyl aldehyde <=> cis-3-Chloro-2-propene-1-ol. cis-3-Chloro-2-propene-1-ol + NAD+ <=> cis-3-Chloroallyl aldehyde + NADH + H+ (R05234, EC 1.1.1.1). Catalysed by S-(hydroxymethyl)glutathione dehydrogenase / alcohol dehydrogenase: A4V09_11755; acetaldehyde dehydrogenase / alcohol dehydrogenase: A4V09_22695.
  Chloroacetic acid <=> Chloroacetaldehyde. Chloroacetaldehyde + NAD+ + H2O <=> Chloroacetic acid + NADH + H+ (R05286, EC 1.2.1.3). Catalysed by aldehyde dehydrogenase (NAD+): A4V09_09965.
  Cobalt-precorrin 3 <=> Cobalt-precorrin 4. Cobalt-precorrin 3 + S-Adenosyl-L-methionine <=> Cobalt-precorrin 4 + S-Adenosyl-L-homocysteine (R05809, EC 2.1.1.131). Catalysed by precorrin-3B C17-methyltransferase / cobalt-factor III methyltransferase: A4V09_05545.
  L-Allothreonine <=> Glycine. L-Allothreonine <=> Glycine + Acetaldehyde (R06171, EC 4.1.2.48). Catalysed by threonine aldolase: A4V09_17270, A4V09_20965.
  1D-chiro-Inositol <=> 1-Keto-D-chiro-inositol. 1D-chiro-Inositol + NAD+ <=> 1-Keto-D-chiro-inositol + NADH + H+ (R09951, EC 1.1.1.369). Catalysed by myo-inositol 2-dehydrogenase / D-chiro-inositol 1-dehydrogenase: A4V09_01405, A4V09_13810, A4V09_23355, A4V09_23395.
  1-Keto-D-chiro-inositol <=> 2,4,6/3,5-Pentahydroxycyclohexanone (R09952, EC 5.3.99.11). Catalysed by 2-keto-myo-inositol isomerase: A4V09_01410.
  Linamarin <=> Acetone cyanohydrin. Linamarin + H2O <=> Acetone cyanohydrin + beta-D-Glucose (R10040, EC 3.2.1.21). Catalysed by beta-glucosidase: A4V09_02100, A4V09_09430, A4V09_16050, A4V09_16115, A4V09_21990, A4V09_22630; beta-glucosidase: A4V09_17960.
  Propan-2-ol <=> Acetone. Propan-2-ol + NAD+ <=> Acetone + NADH + H+ (R10703, EC 1.1.1.-). Catalysed by alcohol dehydrogenase: A4V09_16025.
  (S)-2-Aminobutanoate <=> 2-Oxobutanoate. (S)-2-Aminobutanoate + 2-Oxoglutarate <=> 2-Oxobutanoate + L-Glutamate (R10991, EC 2.6.1.42). Catalysed by branched-chain amino acid aminotransferase: A4V09_11200, A4V09_14785.
  Isomaltose <=> D-Glucose. Isomaltose + H2O <=> alpha-D-Glucose + D-Glucose (R01718, EC 3.2.1.10). Catalysed by oligo-1,6-glucosidase: A4V09_02090, A4V09_16800, A4V09_19550.
  Acyl-[acyl-carrier protein] <=> Acyl phosphate. Acyl-[acyl-carrier protein] + Orthophosphate <=> Acyl phosphate + Acyl-carrier protein (R12240, EC 2.3.1.274). Catalysed by phosphate acyltransferase: A4V09_05065.
  Daidzin <=> Daidzein. Daidzin + H2O <=> Daidzein + beta-D-Glucose (R13051, EC 3.2.1.21). Catalysed by beta-glucosidase: A4V09_02100, A4V09_09430, A4V09_16050, A4V09_16115, A4V09_21990, A4V09_22630; beta-glucosidase: A4V09_17960.
  Kaempferol <=> Dihydrokaempferol (R13068). Catalysed by flavone/flavonol reductase: A4V09_02065.
  Acyl-[acyl-carrier protein] + Malonyl-[acyl-carrier protein] <=> 3-Oxoacyl-[acyl-carrier protein] + CO2 + Acyl-carrier protein (R02768, EC 2.3.1.179). Catalysed by 3-oxoacyl-[acyl-carrier-protein] synthase II: A4V09_03525.

Other genes on the map:
  A4V09_21925: hypothetical protein [K02107]
  A4V09_08830: F0F1 ATP synthase subunit A [K02108]
  A4V09_08820: ATP synthase F0 subunit B [K02109]
  A4V09_08825: ATP synthase F0 subunit C [K02110]
  A4V09_08810: F0F1 ATP synthase subunit alpha [K02111; EC 7.1.2.2, 7.2.2.1]
  A4V09_08800: F0F1 ATP synthase subunit beta [K02112; EC 7.1.2.2, 7.2.2.1]
  A4V09_08815: ATP synthase F1 subunit delta [K02113]
  A4V09_08795: ATP synthase F1 subunit epsilon [K02114]
  A4V09_08805: ATP synthase F1 subunit gamma [K02115]
  A4V09_21280: V-type ATP synthase subunit A [K02117; EC 7.1.2.2, 7.2.2.1]
  A4V09_21955: V-type ATP synthase subunit A [K02117; EC 7.1.2.2, 7.2.2.1]
  A4V09_21275: V-type ATP synthase subunit B [K02118]
  A4V09_21960: V-type ATP synthase subunit B [K02118]
  A4V09_21305: hypothetical protein [K02119]
  A4V09_21945: V-type ATP synthase subunit C [K02119]
  A4V09_21270: V-type ATP synthase subunit D [K02120]
  A4V09_21965: V-type ATP synthase subunit D [K02120]
  A4V09_21940: hypothetical protein [K02121]
  A4V09_21290: V-type ATP synthase subunit F [K02122]
  A4V09_21950: V-type ATP synthase subunit F [K02122]
  A4V09_21300: ATPase [K02123]
  A4V09_21930: V-type ATP synthase subunit I [K02123]
  A4V09_21295: ATPase [K02124]
  A4V09_21935: permease [K02124]
  A4V09_13735: fucose isomerase [K02431; EC 5.1.3.29]
  A4V09_00540: glucosamine-6-phosphate deaminase [K02564; EC 3.5.99.6]
  A4V09_06000: peptidoglycan glycosyltransferase [K05364]
  A4V09_00920: glycosyl transferase [K05366; EC 2.4.99.28, 3.4.16.4]
  A4V09_06900: peptidase [K05515; EC 3.4.16.4]
  A4V09_02415: hypothetical protein [K07258; EC 3.4.16.4]
  A4V09_05700: D-alanyl-D-alanine carboxypeptidase [K07258; EC 3.4.16.4]
  A4V09_05750: D-alanyl-D-alanine carboxypeptidase [K07258; EC 3.4.16.4]
  A4V09_06585: D-alanyl-D-alanine carboxypeptidase [K07258; EC 3.4.16.4]
  A4V09_06875: D-alanyl-D-alanine carboxypeptidase [K07258; EC 3.4.16.4]
  A4V09_20205: D-alanyl-D-alanine carboxypeptidase [K07258; EC 3.4.16.4]
  A4V09_19250: D-alanyl-D-alanine carboxypeptidase [K07260; EC 3.4.17.14]
  A4V09_02665: cell division protein FtsI [K08384]
  A4V09_02670: peptidoglycan glycosyltransferase [K08384]
  A4V09_06425: 5,10-methylene tetrahydromethanopterin reductase [K25007]
  A4V09_06420: electron transport complex subunit RsxC [K25008; EC 7.-.-.-]
  A4V09_16335: fumarylacetoacetase [K29029; EC 5.3.2.2]

Modules complete in this genome:
  Lysine biosynthesis, DAP dehydrogenase pathway, aspartate => lysine (M00526)
  Lysine biosynthesis, DAP aminotransferase pathway, aspartate => lysine (M00527)
  Valine/isoleucine biosynthesis, pyruvate => valine / 2-oxobutanoate => isoleucine (M00019)
  Cysteine biosynthesis, serine => cysteine (M00021)
  Tryptophan biosynthesis, chorismate => tryptophan (M00023)
  Ornithine biosynthesis, glutamate => ornithine (M00028)
  De novo pyrimidine biosynthesis, glutamine (+ PRPP) => UMP (M00051)
  beta-Oxidation, acyl-CoA synthesis (M00086)
  Glucuronate degradation, glucuronate => pyruvate + glyceraldehyde-3P (M00061)
  C1-unit interconversion, prokaryotes (M00140)
  Histidine degradation, histidine => N-formiminoglutamate => glutamate (M00045)
  Glycolysis, core module involving three-carbon compounds (M00002)
  Gluconeogenesis, oxaloacetate => fructose-6P (M00003)
  Pentose phosphate pathway (Pentose phosphate cycle) (M00004)
  PRPP biosynthesis, ribose-5P => PRPP (M00005)
  Pentose phosphate pathway, oxidative phase, glucose-6P => ribulose-5P (M00006)
  Glycolysis (Embden-Meyerhof pathway), glucose => pyruvate (M00001)
  NAD biosynthesis, aspartate => quinolinate => NAD (M00115)
  Pentose phosphate pathway, non-oxidative phase, fructose-6P => ribose-5P (M00007)
  Proline biosynthesis, glutamate => proline (M00015)
  Cobalamin biosynthesis, cobyrinate a,c-diamide => cobalamin (M00122)
  Galactose degradation, Leloir pathway, galactose => alpha-D-glucose-1P (M00632)
  UDP-Gal biosynthesis, Gal => UDP-Gal (M00554)
  Isoleucine biosynthesis, threonine => 2-oxobutanoate => isoleucine (M00570)
  Galacturonate degradation, bacteria, galacturonate => pyruvate + glyceraldehyde-3P (M00631)
  F-type ATPase, prokaryotes and chloroplasts (M00157)
  V/A-type ATPase, prokaryotes (M00159)
  Phosphate acetyltransferase-acetate kinase pathway, acetyl-CoA => acetate (M00579)
  Leucine biosynthesis, 2-oxoisovalerate => 2-oxoisocaproate (M00432)
  Fatty acid biosynthesis, elongation (M00083)
  Pyruvate oxidation, pyruvate => acetyl-CoA (M00307)
  Phosphatidylethanolamine (PE) biosynthesis, PA => PS => PE (M00093)
  dTDP-L-Rha biosynthesis, Glc-1P => dTDP-L-Rha (M00793)
  Glycogen biosynthesis, glucose-1P => glycogen/starch (M00854)
  UDP-L-FucNAc biosynthesis, UDP-GlcNAc => UDP-L-FucNAc (M00923)
  Guanine ribonucleotide degradation, GMP => Urate (M00959)
  Adenine ribonucleotide degradation, AMP => Urate (M00958)
  UDP-Galf biosynthesis, UDP-Glc => UDP-Galf (M01004)

Related pathways:
  Glycolysis / Gluconeogenesis; Citrate cycle (TCA cycle); Pentose phosphate pathway; Pentose and glucuronate interconversions; Fructose and mannose metabolism; Galactose metabolism; Ascorbate and aldarate metabolism; Fatty acid biosynthesis; Fatty acid degradation; Oxidative phosphorylation; Arginine biosynthesis; Purine metabolism; Pyrimidine metabolism; Alanine, aspartate and glutamate metabolism; Glycine, serine and threonine metabolism; Monobactam biosynthesis; Cysteine and methionine metabolism; Valine, leucine and isoleucine degradation; Valine, leucine and isoleucine biosynthesis; Lysine biosynthesis; Lysine degradation; Arginine and proline metabolism; Carbapenem biosynthesis; Histidine metabolism; Tyrosine metabolism; Phenylalanine metabolism; Benzoate degradation; Tryptophan metabolism; Phenylalanine, tyrosine and tryptophan biosynthesis; Novobiocin biosynthesis; beta-Alanine metabolism; Taurine and hypotaurine metabolism; Phosphonate and phosphinate metabolism; Selenocompound metabolism; Cyanoamino acid metabolism; D-Amino acid metabolism; Glutathione metabolism; Starch and sucrose metabolism; Other glycan degradation; Amino sugar and nucleotide sugar metabolism; Streptomycin biosynthesis; Polyketide sugar unit biosynthesis; Acarbose and validamycin biosynthesis; Lipopolysaccharide biosynthesis; O-Antigen nucleotide sugar biosynthesis; Exopolysaccharide biosynthesis; Peptidoglycan biosynthesis; Teichoic acid biosynthesis; Glycerolipid metabolism; Inositol phosphate metabolism; Glycerophospholipid metabolism; Sphingolipid metabolism; Pyruvate metabolism; Chloroalkane and chloroalkene degradation; Naphthalene degradation; Aminobenzoate degradation; Glyoxylate and dicarboxylate metabolism; Nitrotoluene degradation; Propanoate metabolism; Styrene degradation; Butanoate metabolism; C5-Branched dibasic acid metabolism; One carbon pool by folate; Methane metabolism; Carbon fixation by Calvin cycle; Other carbon fixation pathways; Thiamine metabolism; Riboflavin metabolism; Vitamin B6 metabolism; Nicotinate and nicotinamide metabolism; Pantothenate and CoA biosynthesis; Biotin metabolism; Folate biosynthesis; Porphyrin metabolism; Terpenoid backbone biosynthesis; Limonene degradation; Nitrogen metabolism; Sulfur metabolism; Caprolactam degradation; Degradation of flavonoids; Biosynthesis of various plant secondary metabolites
